One subsystem of model_with_databases_subs (diCenzo-Lab/011_2023_Soybean_FBA), a genome-scale metabolic model of an organism or community that the file does not name: 3 reactions and 51 genes.

- Leave_GLN + Leave_WATER → Leave_AMMONIUM + Leave_GLT in the cytosol. Leave R GLUTAMIN-RXN c, encoded by Leave_GN7V-62829 or Leave_GN7V-62090 or Leave_GN7V-61857 or Leave_GN7V-43205 or Leave_GN7V-64537 or Leave_GN7V-64627 or Leave_GN7V-65032 or Leave_GN7V-65751 or Leave_GN7V-65991 or Leave_GN7V-41274 or Leave_GN7V-42050 or Leave_GN7V-43803 or Leave_GN7V-44377 or Leave_GN7V-45656 or Leave_GN7V-46118 or Leave_GN7V-47631 or Leave_GN7V-47785 or Leave_GN7V-47939 or Leave_GN7V-48118 or Leave_GN7V-49924 or Leave_GN7V-52289 or Leave_GN7V-53237 or Leave_GN7V-56809 or Leave_GN7V-60301 or Leave_GN7V-62859.
- Root_GLN + Root_WATER → Root_AMMONIUM + Root_GLT in the cytosol. Root R GLUTAMIN-RXN c, encoded by Root_GN7V-62829 or Root_GN7V-62090 or Root_GN7V-61857 or Root_GN7V-43205 or Root_GN7V-64537 or Root_GN7V-64627 or Root_GN7V-65032 or Root_GN7V-65751 or Root_GN7V-65991 or Root_GN7V-41274 or Root_GN7V-42050 or Root_GN7V-43803 or Root_GN7V-44377 or Root_GN7V-45656 or Root_GN7V-46118 or Root_GN7V-47631 or Root_GN7V-47785 or Root_GN7V-47939 or Root_GN7V-48118 or Root_GN7V-49924 or Root_GN7V-52289 or Root_GN7V-53237 or Root_GN7V-56809 or Root_GN7V-60301 or Root_GN7V-62859.
- Nodule_MNXM2 + Nodule_MNXM37 → Nodule_MNXM15 + Nodule_MNXM89557 in the cytosol. Nodule R GLUTAMIN-RXN c, encoded by Nodule_GN7V-60301.

Subsystem: Arginine biosynthesis rn00250 Alanine, aspartate and glutamate metabolism rn01100 Metabolic pathways